Nucleotide metabolism - Pseudoalteromonas sp. JSTW
KEGG pathway psjs01232
Organism: Pseudoalteromonas sp. JSTW (Prokaryotes > Bacteria > other Gammaproteobacteria > Pseudoalteromonas)
Projected from a reference pathway through KEGG orthologs, so not all of it need apply to this organism.
Only part of this genome's gene assignments is listed here.
Class: Pathway map

Deoxyribonucleotide biosynthesis, ADP/GDP/CDP/UDP => dATP/dGTP/dCTP/dUTP (module M00053, complete in this genome):
(1) ADP => dADP. dADP + Thioredoxin disulfide + H2O <=> Thioredoxin + ADP (R02017, EC 1.17.4.1). Catalysed by ribonucleoside-diphosphate reductase alpha chain: nrdA (GZH31_07635); ribonucleoside-diphosphate reductase beta chain: nrdB (GZH31_07630).
(2) dADP <=> dATP. ATP + dADP <=> ADP + dATP (R01137, EC 2.7.4.6). Catalysed by nucleoside-diphosphate kinase: ndk (GZH31_19280).
(3) New starting compound: GDP => dGDP. dGDP + Thioredoxin disulfide + H2O <=> GDP + Thioredoxin (R02019, EC 1.17.4.1). Catalysed by ribonucleoside-diphosphate reductase alpha chain: nrdA; ribonucleoside-diphosphate reductase beta chain: nrdB.
(4) dGDP <=> dGTP. ATP + dGDP <=> ADP + dGTP (R01857, EC 2.7.4.6). Catalysed by nucleoside-diphosphate kinase: ndk.
(5) New starting compound: CDP => dCDP. dCDP + Thioredoxin disulfide + H2O <=> Thioredoxin + CDP (R02024, EC 1.17.4.1). Catalysed by ribonucleoside-diphosphate reductase alpha chain: nrdA; ribonucleoside-diphosphate reductase beta chain: nrdB.
(6) dCDP <=> dCTP. ATP + dCDP <=> ADP + dCTP (R02326, EC 2.7.4.6). Catalysed by nucleoside-diphosphate kinase: ndk.
(7) New starting compound: UDP <=> dUDP. dUDP + Thioredoxin disulfide + H2O <=> Thioredoxin + UDP (R02018, EC 1.17.4.1). Catalysed by ribonucleoside-diphosphate reductase alpha chain: nrdA; ribonucleoside-diphosphate reductase beta chain: nrdB.
(8) dUDP <=> dUTP. ATP + dUDP <=> ADP + dUTP (R02331, EC 2.7.4.6). Catalysed by nucleoside-diphosphate kinase: ndk.

Guanine ribonucleotide biosynthesis, IMP => GDP,GTP (module M00050, complete in this genome):
(1) IMP => Xanthosine 5'-phosphate. IMP + NAD+ + H2O <=> Xanthosine 5'-phosphate + NADH + H+ (R01130, EC 1.1.1.205). Catalysed by IMP dehydrogenase: guaB (GZH31_03735).
(2) Xanthosine 5'-phosphate => GMP. ATP + Xanthosine 5'-phosphate + Ammonia <=> AMP + Diphosphate + GMP (R01230, EC 6.3.5.2). Catalysed by GMP synthase (glutamine-hydrolysing): guaA (GZH31_03740). Alternatively: ATP + Xanthosine 5'-phosphate + L-Glutamine + H2O <=> AMP + Diphosphate + GMP + L-Glutamate (R01231, EC 6.3.5.2). Catalysed by GMP synthase (glutamine-hydrolysing): guaA.
(3) GMP <=> GDP. ATP + GMP <=> ADP + GDP (R00332, EC 2.7.4.8). Catalysed by guanylate kinase: gmk (GZH31_13925).
(4) GDP <=> GTP. ATP + GDP <=> ADP + GTP (R00330, EC 2.7.4.6). Catalysed by nucleoside-diphosphate kinase: ndk.

Pyrimidine ribonucleotide biosynthesis, UMP => UDP/UTP,CDP/CTP (module M00052, complete in this genome):
(1) UMP <=> UDP. ATP + UMP <=> ADP + UDP (R00158, EC 2.7.4.22). Catalysed by uridylate kinase: pyrH (GZH31_05380).
(2) UDP <=> UTP. ATP + UDP <=> ADP + UTP (R00156, EC 2.7.4.6). Catalysed by nucleoside-diphosphate kinase: ndk.
(3) UTP => CTP. ATP + UTP + Ammonia <=> ADP + Orthophosphate + CTP (R00571, EC 6.3.4.2). Catalysed by CTP synthase: GZH31_11820. Alternatively: ATP + UTP + L-Glutamine + H2O <=> ADP + Orthophosphate + CTP + L-Glutamate (R00573, EC 6.3.4.2). Catalysed by CTP synthase: GZH31_11820.
(4) CTP <=> CDP. ATP + CDP <=> ADP + CTP (R00570, EC 2.7.4.6). Catalysed by nucleoside-diphosphate kinase: ndk.

Adenine ribonucleotide biosynthesis, IMP => ADP,ATP (module M00049, complete in this genome):
(1) IMP => N6-(1,2-Dicarboxyethyl)-AMP. GTP + IMP + L-Aspartate <=> GDP + Orthophosphate + N6-(1,2-Dicarboxyethyl)-AMP (R01135, EC 6.3.4.4). Catalysed by adenylosuccinate synthase: GZH31_15100.
(2) N6-(1,2-Dicarboxyethyl)-AMP => AMP. N6-(1,2-Dicarboxyethyl)-AMP <=> Fumarate + AMP (R01083, EC 4.3.2.2). Catalysed by adenylosuccinate lyase: purB (GZH31_07350).
(3) AMP <=> ADP. ATP + AMP <=> 2 ADP (R00127, EC 2.7.4.3). Catalysed by adenylate kinase: adk (GZH31_09895).
(4) ADP <=> ATP. ATP + NDP <=> ADP + Nucleoside triphosphate (R00331, EC 2.7.4.6). Catalysed by nucleoside-diphosphate kinase: ndk.

Adenine ribonucleotide degradation, AMP => Urate (module M00958, partly present):
(1) AMP => IMP. Reaction R00181.
(2) IMP => Inosine. IMP + H2O <=> Inosine + Orthophosphate (R01126, EC 3.1.3.5, 3.1.3.-). Catalysed by 5'/3'-nucleotidase: surE (GZH31_03310); 5'-nucleotidase / UDP-sugar diphosphatase: GZH31_11195; GMP/IMP 5'-nucleotidase: yrfG (GZH31_00740).
(3) From the substrate of step 1: AMP => Adenosine. AMP + H2O <=> Adenosine + Orthophosphate (R00183, EC 3.1.3.5). Catalysed by 5'/3'-nucleotidase: surE; 5'-nucleotidase / UDP-sugar diphosphatase: GZH31_11195.
(4) Adenosine => Inosine. Adenosine + H2O <=> Inosine + Ammonia (R01560, EC 3.5.4.4). Catalysed by adenosine deaminase: add (GZH31_00605); purine-nucleoside/S-methyl-5'-thioadenosine phosphorylase / adenosine deaminase: pgeF (GZH31_10955).
(5) Inosine <=> Hypoxanthine. Inosine + Orthophosphate <=> Hypoxanthine + alpha-D-Ribose 1-phosphate (R01863, EC 2.4.2.1). Catalysed by purine-nucleoside phosphorylase: deoD (GZH31_19855); purine-nucleoside/S-methyl-5'-thioadenosine phosphorylase / adenosine deaminase: pgeF.
(6) Hypoxanthine => Xanthine. Reaction R01768 or R01769.
(7) Xanthine => Urate. Reaction R02103 or R02107.

Guanine ribonucleotide degradation, GMP => Urate (module M00959, partly present):
(1) GMP => Guanosine. GMP + H2O <=> Guanosine + Orthophosphate (R01227, EC 3.1.3.5, 3.1.3.-). Catalysed by 5'/3'-nucleotidase: surE; 5'-nucleotidase / UDP-sugar diphosphatase: GZH31_11195; GMP/IMP 5'-nucleotidase: yrfG.
(2) Guanosine <=> Guanine. Guanosine + Orthophosphate <=> Guanine + alpha-D-Ribose 1-phosphate (R02147, EC 2.4.2.1). Catalysed by purine-nucleoside phosphorylase: deoD; purine-nucleoside/S-methyl-5'-thioadenosine phosphorylase / adenosine deaminase: pgeF.
(3) Guanine => Xanthine. Reaction R01676.
(4) Xanthine => Urate. Reaction R02103 or R02107.

Further reactions:
- dTDP <=> dTTP. ATP + dTDP <=> ADP + dTTP (R02093, EC 2.7.4.6). Catalysed by nucleoside-diphosphate kinase: ndk.
- Adenine <=> AMP. AMP + Diphosphate <=> Adenine + 5-Phospho-alpha-D-ribose 1-diphosphate (R00190, EC 2.4.2.7). Catalysed by adenine phosphoribosyltransferase: apt (GZH31_09920).
- dGMP => Deoxyguanosine. dGMP + H2O <=> Deoxyguanosine + Orthophosphate (R01968, EC 3.1.3.5). Catalysed by 5'/3'-nucleotidase: surE; 5'-nucleotidase / UDP-sugar diphosphatase: GZH31_11195.
- Deoxyguanosine <=> Guanine. Deoxyguanosine + Orthophosphate <=> Guanine + 2-Deoxy-D-ribose 1-phosphate (R01969, EC 2.4.2.1). Catalysed by purine-nucleoside phosphorylase: deoD.
- dGMP <=> dGDP. ATP + dGMP <=> ADP + dGDP (R02090, EC 2.7.4.8). Catalysed by guanylate kinase: gmk.
- Uracil => UMP. UMP + Diphosphate <=> Uracil + 5-Phospho-alpha-D-ribose 1-diphosphate (R00966, EC 2.4.2.9). Catalysed by uracil phosphoribosyltransferase: upp (GZH31_18390).
- UMP => Uridine. UMP + H2O <=> Uridine + Orthophosphate (R00963, EC 3.1.3.5, 3.1.3.-). Catalysed by 5'/3'-nucleotidase: surE; pyrimidine 5'-nucleotidase: yjjG (GZH31_02475); 5'-nucleotidase / UDP-sugar diphosphatase: GZH31_11195.
- Uridine => UMP. ATP + Uridine <=> ADP + UMP (R00964, EC 2.7.1.48). Catalysed by uridine kinase: udk (GZH31_19865).
- Uridine => UMP. GTP + Uridine <=> GDP + UMP (R00968, EC 2.7.1.48). Catalysed by uridine kinase: udk.
- Uridine <=> Uracil. Uridine + Orthophosphate <=> Uracil + alpha-D-Ribose 1-phosphate (R01876, EC 2.4.2.3). Catalysed by uridine phosphorylase: udp (GZH31_17050).
- CMP => Cytidine. CMP + H2O <=> Cytidine + Orthophosphate (R00511, EC 3.1.3.5, 3.1.3.-). Catalysed by 5'/3'-nucleotidase: surE; pyrimidine 5'-nucleotidase: yjjG; 5'-nucleotidase / UDP-sugar diphosphatase: GZH31_11195.
- Cytidine => CMP. ATP + Cytidine <=> ADP + CMP (R00513, EC 2.7.1.48). Catalysed by uridine kinase: udk.
- CMP <=> CDP. ATP + CMP <=> ADP + CDP (R00512, EC 2.7.4.25). Catalysed by CMP/dCMP kinase: cmk (GZH31_07665).
- Cytidine => CMP. GTP + Cytidine <=> GDP + CMP (R00517, EC 2.7.1.48). Catalysed by uridine kinase: udk.
- Cytidine => Uridine. Cytidine + H2O <=> Uridine + Ammonia (R01878, EC 3.5.4.5). Catalysed by cytidine deaminase: cdd (GZH31_17055).
- dUMP => Deoxyuridine. dUMP + H2O <=> Deoxyuridine + Orthophosphate (R02102, EC 3.1.3.5, 3.1.3.-). Catalysed by 5'/3'-nucleotidase: surE; pyrimidine 5'-nucleotidase: yjjG; 5'-nucleotidase / UDP-sugar diphosphatase: GZH31_11195.
- dCMP => Deoxycytidine. dCMP + H2O <=> Deoxycytidine + Orthophosphate (R01664, EC 3.1.3.5, 3.1.3.-). Catalysed by 5'/3'-nucleotidase: surE; pyrimidine 5'-nucleotidase: yjjG; 5'-nucleotidase / UDP-sugar diphosphatase: GZH31_11195.
- dCMP <=> dCDP. ATP + dCMP <=> ADP + dCDP (R01665, EC 2.7.4.25). Catalysed by CMP/dCMP kinase: cmk.
- Deoxycytidine => Deoxyuridine. Deoxycytidine + H2O <=> Deoxyuridine + Ammonia (R02485, EC 3.5.4.5). Catalysed by cytidine deaminase: cdd.
- dCTP => dUTP. dCTP + H2O <=> dUTP + Ammonia (R02325, EC 3.5.4.13). Catalysed by dCTP deaminase: dcd (GZH31_06960).
- dTMP => Thymidine. dTMP + H2O <=> Thymidine + Orthophosphate (R01569, EC 3.1.3.5, 3.1.3.-). Catalysed by 5'/3'-nucleotidase: surE; pyrimidine 5'-nucleotidase: yjjG; 5'-nucleotidase / UDP-sugar diphosphatase: GZH31_11195.
- dTTP => dTMP. dTTP + H2O <=> dTMP + Diphosphate (R11323, EC 3.6.1.9, 3.6.1.-). Catalysed by nucleoside triphosphate diphosphatase: mazG (GZH31_11825); nucleoside triphosphate pyrophosphatase: maf (GZH31_14255).
- Adenosine <=> Adenine. Adenosine + Orthophosphate <=> Adenine + alpha-D-Ribose 1-phosphate (R01561, EC 2.4.2.1). Catalysed by purine-nucleoside phosphorylase: deoD; purine-nucleoside/S-methyl-5'-thioadenosine phosphorylase / adenosine deaminase: pgeF.
- Xanthosine 5'-phosphate => Xanthosine. Xanthosine 5'-phosphate + H2O <=> Xanthosine + Orthophosphate (R02719, EC 3.1.3.5). Catalysed by 5'/3'-nucleotidase: surE; 5'-nucleotidase / UDP-sugar diphosphatase: GZH31_11195.
- Xanthosine <=> Xanthine. Xanthosine + Orthophosphate <=> Xanthine + alpha-D-Ribose 1-phosphate (R02297, EC 2.4.2.1). Catalysed by purine-nucleoside phosphorylase: deoD.
- ATP => AMP. ATP + H2O <=> AMP + Diphosphate (R00087, EC 3.6.1.9). Catalysed by nucleoside triphosphate diphosphatase: mazG.
- ATP => dATP. ATP + Formate <=> dATP + CO2 + H2O (R11634, EC 1.1.98.6). Catalysed by ribonucleoside-triphosphate reductase (formate): nrdD (GZH31_13755).
- GTP => GMP. GTP + H2O <=> GMP + Diphosphate (R00426, EC 3.6.1.9). Catalysed by nucleoside triphosphate diphosphatase: mazG.
- GTP => dGTP. GTP + Formate <=> dGTP + CO2 + H2O (R11633, EC 1.1.98.6). Catalysed by ribonucleoside-triphosphate reductase (formate): nrdD.
- UTP => UMP. UTP + H2O <=> UMP + Diphosphate (R00662, EC 3.6.1.9, 3.6.1.-). Catalysed by nucleoside triphosphate diphosphatase: mazG; nucleoside triphosphate pyrophosphatase: maf.
- UTP => dUTP. UTP + Formate <=> dUTP + CO2 + H2O (R11635, EC 1.1.98.6). Catalysed by ribonucleoside-triphosphate reductase (formate): nrdD.
- CTP => CMP. CTP + H2O <=> CMP + Diphosphate (R00515, EC 3.6.1.9, 3.6.1.-). Catalysed by nucleoside triphosphate diphosphatase: mazG; nucleoside triphosphate pyrophosphatase: maf.
- CTP => dCTP. CTP + Formate <=> dCTP + CO2 + H2O (R11636, EC 1.1.98.6). Catalysed by ribonucleoside-triphosphate reductase (formate): nrdD.
- dIDP <=> dITP. ATP + dIDP <=> ADP + dITP (R03530, EC 2.7.4.6). Catalysed by nucleoside-diphosphate kinase: ndk.
- 2'-Deoxyinosine 5'-phosphate => Deoxyinosine. 2'-Deoxyinosine 5'-phosphate + H2O <=> Deoxyinosine + Orthophosphate (R12958, EC 3.1.3.5). Catalysed by 5'/3'-nucleotidase: surE; 5'-nucleotidase / UDP-sugar diphosphatase: GZH31_11195.
- Deoxyinosine <=> Hypoxanthine. Deoxyinosine + Orthophosphate <=> Hypoxanthine + 2-Deoxy-D-ribose 1-phosphate (R02748, EC 2.4.2.1). Catalysed by purine-nucleoside phosphorylase: deoD.
- XTP => XDP. XTP + H2O <=> XDP + Orthophosphate (R12589, EC 3.6.1.73). Catalysed by inosine/xanthosine triphosphatase: yjjX (GZH31_02480).
- ITP => IDP. ITP + H2O <=> IDP + Orthophosphate (R00719, EC 3.6.1.73). Catalysed by inosine/xanthosine triphosphatase: yjjX.
- IDP <=> ITP. ATP + IDP <=> ADP + ITP (R00722, EC 2.7.4.6). Catalysed by nucleoside-diphosphate kinase: ndk.
- dAMP <=> dADP. ATP + dAMP <=> ADP + dADP (R01547, EC 2.7.4.3). Catalysed by adenylate kinase: adk.
- dAMP => Deoxyadenosine. dAMP + H2O <=> Deoxyadenosine + Orthophosphate (R02088, EC 3.1.3.5). Catalysed by 5'/3'-nucleotidase: surE; 5'-nucleotidase / UDP-sugar diphosphatase: GZH31_11195.
- Deoxyadenosine => Deoxyinosine. Deoxyadenosine + H2O <=> Deoxyinosine + Ammonia (R02556, EC 3.5.4.4). Catalysed by adenosine deaminase: add.
- Deoxyadenosine <=> Adenine. Deoxyadenosine + Orthophosphate <=> Adenine + 2-Deoxy-D-ribose 1-phosphate (R02557, EC 2.4.2.1). Catalysed by purine-nucleoside phosphorylase: deoD.

Modules complete in this genome:
- Adenine ribonucleotide biosynthesis, IMP => ADP,ATP (M00049)
- Guanine ribonucleotide biosynthesis, IMP => GDP,GTP (M00050)
- Pyrimidine ribonucleotide biosynthesis, UMP => UDP/UTP,CDP/CTP (M00052)
- Deoxyribonucleotide biosynthesis, ADP/GDP/CDP/UDP => dATP/dGTP/dCTP/dUTP (M00053)
